Carotenoid biosynthesis in Deinococcus radiopugnans
Subsystem of KBase model GCF_000800395.1, a genome-scale metabolic model of Deinococcus radiopugnans. It holds 3 reactions and 1 gene.
The model file names no subsystems; reactions are grouped by the subsystem or pathway that their identifiers have in BiGG, VMH, KEGG or MetaCyc, so a group may be only a fragment of its pathway.

- 2 Geranylgeranyl diphosphate → PPi + H+ + Prephytoene diphosphate in the cytosol. Geranylgeranyl-diphosphate:geranylgeranyl-diphosphate geranylgeranyltransferase (EC 2.5.1.32, 2.5.1.99), encoded by QR90_RS03795. KEGG R02065.
- Prephytoene diphosphate → PPi + H+ + 15-cis-Phytoene in the cytosol. prephytoene diphosphate:geranylgeranyl-diphosphate geranylgeranyltransferase (EC 2.5.1.32), encoded by QR90_RS03795. KEGG R04218.
- Prephytoene diphosphate → PPi + H+ + Phytoene in the cytosol. prephytoene diphosphate:geranylgeranyl-diphosphate geranylgeranyltransferase (EC 2.5.1.32), encoded by QR90_RS03795. KEGG R07270.